One subsystem of 39778.0 (lanl/friendlyNets), a genome-scale metabolic model of Veillonella dispar: 3 reactions and 2 genes.
The model file names no subsystems; reactions are grouped by the subsystem or pathway that their identifiers have in BiGG, VMH, KEGG or MetaCyc, so a group may be only a fragment of its pathway.

1. sn-Glycerol-3-phosphate:NADP+ 2-oxidoreductase, EC 1.1.1.94
   NADP + Glycerol-3-phosphate <-> Glycerone-phosphate + NADPH + H+  (cytosol)
   Genes: VEG93675.1

2. sn-Glycerol-3-phosphate:NAD+ 2-oxidoreductase, EC 1.1.1.8, 1.1.1.94
   NAD + Glycerol-3-phosphate <-> NADH + H+ + Glycerone-phosphate  (cytosol)
   Genes: VEG93675.1

3. CTP:sn-glycerol-3-phosphate cytidylyltransferase, EC 2.7.7.39
   CTP + Glycerol-3-phosphate -> CDPglycerol + PPi  (cytosol)
   Genes: VEG92632.1

Genes: VEG93675.1, VEG92632.1

Subsystem: Glycerophospholipid metabolism